Tyrosine, Tryptophan, and Phenylalanine Metabolism in an organism or community that the file does not name
Subsystem of SRR9222068.asm1 (Gibbons-Lab/2021_microbiome_course_data), a genome-scale metabolic model of an organism or community that the file does not name. It holds 17 reactions and 13 genes.
The model file names no subsystems; reactions are grouped by the subsystem or pathway that their identifiers have in BiGG, VMH, KEGG or MetaCyc, so a group may be only a fragment of its pathway.

- D-Erythrose 4-phosphate + H2O + Phosphoenolpyruvate → 2-Dehydro-3-deoxy-D-arabino-heptonate 7-phosphate + Phosphate in the cytosol. 3-deoxy-D-arabino-heptulosonate 7-phosphate synthetase (EC 2.5.1.54), encoded by k79_129_80.
- 2-Dehydro-3-deoxy-D-arabino-heptonate 7-phosphate → 3-Dehydroquinate + Phosphate in the cytosol. 3-dehydroquinate synthase (EC 4.2.3.4), encoded by k79_104_26 or k79_129_29.
- 3-Dehydroquinate → 3-Dehydroshikimate + H2O in the cytosol. 3-dehydroquinate dehydratase, irreversible (EC 4.2.1.10), encoded by k79_129_29 or k79_147_19 or k79_186_7.
- 3-Dehydroshikimate + H+ + Nicotinamide adenine dinucleotide phosphate - reduced ⇌ Nicotinamide adenine dinucleotide phosphate + Shikimate in the cytosol. Shikimate dehydrogenase (EC 1.1.1.25, 1.1.1.282), encoded by k79_129_29 or k79_24_60.
- ATP + Shikimate → ADP + H+ + Shikimate 5-phosphate in the cytosol. Shikimate kinase (EC 2.7.1.71), encoded by k79_104_26 or k79_129_29.
- Phosphoenolpyruvate + Shikimate 5-phosphate ⇌ 5-O-(1-Carboxyvinyl)-3-phosphoshikimate + Phosphate in the cytosol. 3-phosphoshikimate 1-carboxyvinyltransferase (EC 2.5.1.19), encoded by k79_129_29 or k79_129_30.
- 5-O-(1-Carboxyvinyl)-3-phosphoshikimate → Chorismate + Phosphate in the cytosol. Chorismate synthase (EC 4.2.3.5), encoded by k79_129_28.
- Chorismate → Prephenate in the cytosol. Chorismate mutase (EC 5.4.99.5), encoded by k79_129_80.
- Nicotinamide adenine dinucleotide + Prephenate → 3-(4-Hydroxyphenyl)pyruvate + CO2 + Nicotinamide adenine dinucleotide - reduced in the cytosol. Prephenate dehydrogenase (EC 1.3.1.12), encoded by k79_129_30.
- 2-Oxoglutarate + L-Tyrosine ⇌ 3-(4-Hydroxyphenyl)pyruvate + L-Glutamate in the cytosol. Tyrosine transaminase (EC 2.6.1.1, 2.6.1.5, 2.6.1.57, 2.6.1.9), encoded by k79_111_52 or k79_151_20 or k79_181_32 or k79_96_3.
- 3-(4-Hydroxyphenyl)pyruvate + L-Glutamate → 2-Oxoglutarate + L-Tyrosine in the cytosol. Tyrosine transaminase  irreversible (EC 2.6.1.1, 2.6.1.5, 2.6.1.57, 2.6.1.9), encoded by k79_181_32 or k79_187_51.
- 2-Oxoglutarate + L-Phenylalanine ⇌ L-Glutamate + Phenylpyruvate in the cytosol. Phenylalanine transaminase (EC 2.6.1.1, 2.6.1.5, 2.6.1.57, 2.6.1.9), encoded by k79_111_52 or k79_151_20 or k79_181_32 or k79_187_51 or k79_96_3.
- H+ + Prephenate → CO2 + H2O + Phenylpyruvate in the cytosol. Prephenate dehydratase (EC 4.2.1.51, 4.2.1.91), encoded by k79_129_80.
- Anthranilate + 5-Phospho-alpha-D-ribose 1-diphosphate → Diphosphate + N-(5-Phospho-D-ribosyl)anthranilate in the cytosol. Anthranilate phosphoribosyltransferase (EC 2.4.2.18), no gene assigned.
- N-(5-Phospho-D-ribosyl)anthranilate → 1-(2-Carboxyphenylamino)-1-deoxy-D-ribulose 5-phosphate in the cytosol. Phosphoribosylanthranilate isomerase (irreversible) (EC 5.3.1.24), no gene assigned.
- 1-(2-Carboxyphenylamino)-1-deoxy-D-ribulose 5-phosphate + H+ → C'-(3-Indolyl)-glycerol 3-phosphate + CO2 + H2O in the cytosol. Indole-3-glycerol-phosphate synthase (EC 4.1.1.48), no gene assigned.
- C'-(3-Indolyl)-glycerol 3-phosphate + L-Serine → Glyceraldehyde 3-phosphate + H2O + L-Tryptophan in the cytosol. Tryptophan synthase (indoleglycerol phosphate) (EC 4.2.1.20), no gene assigned.

Genes: k79_129_80, k79_129_28, k79_104_26, k79_129_29, k79_147_19, k79_186_7, k79_111_52, k79_151_20, k79_181_32, k79_187_51, k79_96_3, k79_129_30, k79_24_60